Path2Models BMID000000141270: Primary bile acid biosynthesis
Organism: Caulobacter crescentus (strain NA1000 / CB15N)
2 reactions and 3 genes.
The model assigns no subsystems; reactions are grouped by the KEGG pathway of their KEGG reaction, so a group may be only a fragment of its pathway. Arrows are two-way because the pipeline did not curate directions.

reaction | equation | compartment | EC | gene rule | PMID
3alpha,7alpha-dihydroxy-5beta-cholestanoyl-CoA 25-epimerase | (25R)-3alpha,7alpha-dihydroxy-5beta-cholestan-26-oyl-CoA(4-) <-> (25S)-3α,7α-dihydroxy-5β-cholestanoyl-CoA | intracellular | 5.1.99.4 | CCNA_01917 or MetaCyc_CCNA_01917_MONOMER or MetaCyc_CCNA_02410_MONOMER | -
3alpha,7alpha,12alpha-trihydroxy-5beta-cholestan-26-oyl-CoA 25-epimerase | (25R)-3alpha,7alpha,12alpha-trihydroxy-5beta-cholestan-26-oyl-CoA(4-) <-> (25S)-3α,7α,12α-trihydroxy-5β-cholestanoyl-CoA | intracellular | 5.1.99.4 | CCNA_01917 or MetaCyc_CCNA_01917_MONOMER or MetaCyc_CCNA_02410_MONOMER | -

Genes: CCNA_01917, MetaCyc_CCNA_01917_MONOMER, MetaCyc_CCNA_02410_MONOMER